Transport, extracellular in an organism or community that the file does not name
Subsystem of SRR9274793.asm1 (Gibbons-Lab/2021_microbiome_course_data), a genome-scale metabolic model of an organism or community that the file does not name. It holds 42 reactions and 28 genes.
The model file names no subsystems; reactions are grouped by the subsystem or pathway that their identifiers have in BiGG, VMH, KEGG or MetaCyc, so a group may be only a fragment of its pathway.

1. L arabinitol transport via passive diffusion
   L Arabinitol [extracellular space] <-> L Arabinitol [cytosol]
   MetaNetX MNXR95190

2. 4 aminobutyrate reversible transport in via proton symport
   4-Aminobutanoate [extracellular space] + H+ [extracellular space] -> 4-Aminobutanoate [cytosol] + H+ [cytosol]
   Genes: k141_109_53
   Rhea 28915, 28916; MetaNetX MNXR94994

3. Acetaldehyde reversible transport
   Acetaldehyde [extracellular space] <-> Acetaldehyde [cytosol]
   Genes: none (spontaneous)
   MetaNetX MNXR95212

4. N-acetyl-D-mannosamine transport via PTS
   N-Acetyl-D-mannosamine [extracellular space] + Phosphoenolpyruvate [cytosol] -> N-Acetyl-D-mannosamine 6-phosphate [cytosol] + Pyruvate [cytosol]
   Genes: k141_98_58
   MetaNetX MNXR95275

5. N-acetylneuraminate proton symport
   N-Acetylneuraminate [extracellular space] + H+ [extracellular space] -> N-Acetylneuraminate [cytosol] + H+ [cytosol]
   Genes: k141_148_17
   Rhea 28987, 28988; MetaNetX MNXR95291

6. 2 oxoglutarate reversible transport via symport
   2-Oxoglutarate [extracellular space] + H+ [extracellular space] -> 2-Oxoglutarate [cytosol] + H+ [cytosol]
   Genes: k141_149_42 or k141_151_39
   Rhea 29011, 29012; MetaNetX MNXR95661

7. L alanine reversible transport via proton symport
   L-Alanine [extracellular space] + H+ [extracellular space] -> L-Alanine [cytosol] + H+ [cytosol]
   Genes: k141_148_47
   Rhea 29443, 29444; MetaNetX MNXR95704

8. Alanine-Sodium symporter
   L-Alanine [extracellular space] + Sodium [extracellular space] -> L-Alanine [cytosol] + Sodium [cytosol]
   Genes: k141_116_5 or k141_148_47 or k141_151_23
   Rhea 29283, 29284; MetaNetX MNXR95692

9. L arganine reversible transport via proton symport
   L-Arginine [extracellular space] + H+ [extracellular space] -> L-Arginine [cytosol] + H+ [cytosol]
   Genes: k141_109_53 or k141_116_5
   MetaNetX MNXR95953

10. ARGtiDF
   L-Arginine [extracellular space] <-> L-Arginine [cytosol]
   Genes: k141_116_5 or k141_151_23
   Rhea 32143, 32144; MetaNetX MNXR95951

11. CAATPS
   ATP [cytosol] + 2 Calcium [cytosol] + H2O [cytosol] -> ADP [cytosol] + 2 Calcium [extracellular space] + H+ [extracellular space] + Phosphate [cytosol]
   Genes: k141_112_6
   MetaNetX MNXR96438

12. CO2 transporter via diffusion
   CO2 [extracellular space] <-> CO2 [cytosol]
   Genes: none (spontaneous)
   MetaNetX MNXR96810

13. Deoxyribose transport via ABC system
   ATP [cytosol] + Deoxyribose [extracellular space] + H2O [cytosol] -> ADP [cytosol] + Deoxyribose [cytosol] + H+ [cytosol] + Phosphate [cytosol]
   Genes: k141_149_61 and k141_149_64 and k141_193_5
   MetaNetX MNXR97782

14. Ethanolamine transport via diffusion  extracellular
   Ethanolamine [extracellular space] <-> Ethanolamine [cytosol]
   Rhea 32747, 32748; MetaNetX MNXR97974

15. Iron  II  transport
   Fe2+ [extracellular space] -> Fe2+ [cytosol]
   Genes: k141_59_24
   Rhea 28486, 28487; MetaNetX MNXR99505

16. Glycoaldehydye reversible transport
   Glycolaldehyde [extracellular space] <-> Glycolaldehyde [cytosol]
   MetaNetX MNXR100061

17. Glyceraldehyde facilitated diffusion
   D-Glyceraldehyde [extracellular space] <-> D-Glyceraldehyde [cytosol]
   Genes: k141_98_59
   MetaNetX MNXR100311

18. Glycolate transport via diffusion
   Glycolate [extracellular space] <-> Glycolate [cytosol]
   Rhea 29447, 29448; MetaNetX MNXR100333

19. Glycerol transport via channel
   Glycerol [cytosol] <-> Glycerol [extracellular space]
   Genes: k141_98_59
   Rhea 29675, 29676; MetaNetX MNXR100343

20. Glycine reversible transport via proton symport
   Glycine [extracellular space] + H+ [extracellular space] -> Glycine [cytosol] + H+ [cytosol]
   Genes: k141_148_47 or k141_148_51
   Rhea 28899, 28900; MetaNetX MNXR100368

21. Guanine reversible transport via proton symport
   Guanine [extracellular space] + H+ [extracellular space] -> Guanine [cytosol] + H+ [cytosol]
   Genes: k141_151_7
   MetaNetX MNXR100466

22. H2O transport via diffusion
   H2O [extracellular space] <-> H2O [cytosol]
   Genes: k141_185_2 or k141_98_59 (can also be spontaneous)
   Rhea 29667, 29668; MetaNetX MNXR98641

23. Hypoxanthine reversible transport via proton symport
   H+ [extracellular space] + Hypoxanthine [extracellular space] -> H+ [cytosol] + Hypoxanthine [cytosol]
   Genes: k141_151_7
   MetaNetX MNXR100748

24. Potassium reversible transport  via proton symport
   H+ [extracellular space] + Potassium [extracellular space] -> H+ [cytosol] + Potassium [cytosol]
   Genes: k141_60_43 or k141_60_44 or (k141_60_43 and k141_60_44)
   Rhea 28490, 28491; MetaNetX MNXR100951

25. L lysine reversible transport via proton symport
   H+ [extracellular space] + L-Lysine [extracellular space] -> H+ [cytosol] + L-Lysine [cytosol]
   Genes: k141_109_53
   Rhea 28911, 28912; MetaNetX MNXR101266

26. LYStiDF
   L-Lysine [extracellular space] <-> L-Lysine [cytosol]
   Genes: k141_109_19 or k141_109_53 or k141_116_5 or k141_151_23
   MetaNetX MNXR101269

27. Maltotetraose transport via ABC system, EC 3.6.3
   ATP [cytosol] + H2O [cytosol] + Maltotetraose [extracellular space] -> ADP [cytosol] + H+ [cytosol] + Maltotetraose [cytosol] + Phosphate [cytosol]
   Genes: k141_151_108
   MetaNetX MNXR101360

28. Maltose transport in via proton symport
   H+ [extracellular space] + Maltose [extracellular space] -> H+ [cytosol] + Maltose [cytosol]
   Genes: k141_148_17
   MetaNetX MNXR101365

29. D mannose transport in via proton symport
   H+ [extracellular space] + D-Mannose [extracellular space] -> H+ [cytosol] + D-Mannose [cytosol]
   Genes: k141_148_17 or k141_151_96
   MetaNetX MNXR101403

30. Sodium proton antiporter  HNA is 11
   H+ [extracellular space] + Sodium [cytosol] -> H+ [cytosol] + Sodium [extracellular space]
   Genes: k141_206_26 or k141_26_19
   Rhea 29419, 29420; MetaNetX MNXR101803

31. Ammonia reversible transport
   Ammonium [extracellular space] <-> Ammonium [cytosol]
   Genes: k141_98_33
   Rhea 28747, 28748; MetaNetX MNXR101950

32. Heme transport
   Protoheme [extracellular space] <-> Protoheme [cytosol]
   MetaNetX MNXR102625

33. Phosphate reversible transport via symport
   H+ [extracellular space] + Phosphate [extracellular space] -> H+ [cytosol] + Phosphate [cytosol]
   Genes: k141_25_11
   Rhea 29939, 29940; MetaNetX MNXR102872

34. L proline reversible transport via proton symport
   H+ [extracellular space] + L-Proline [extracellular space] -> H+ [cytosol] + L-Proline [cytosol]
   Genes: k141_148_51 or k141_149_42 or k141_219_38
   Rhea 28963, 28964; MetaNetX MNXR103211

35. Na+/Proline-L symporter
   Sodium [extracellular space] + L-Proline [extracellular space] -> Sodium [cytosol] + L-Proline [cytosol]
   Genes: k141_219_38
   Rhea 28967, 28968; MetaNetX MNXR103197

36. Spermidine transport in via proton antiport
   H+ [extracellular space] + Spermidine [cytosol] -> H+ [cytosol] + Spermidine [extracellular space]
   Rhea 28735, 28736; MetaNetX MNXR104497

37. Sucrose transport in via proton symport
   H+ [extracellular space] + Sucrose [extracellular space] -> H+ [cytosol] + Sucrose [cytosol]
   Genes: k141_148_17
   MetaNetX MNXR104640

38. Uracil transport via facilated diffusion
   Uracil [extracellular space] <-> Uracil [cytosol]
   Genes: k141_25_5
   Rhea 27318, 27319; MetaNetX MNXR105147

39. Urea transport via facilitate diffusion
   Urea [extracellular space] <-> Urea [cytosol]
   Genes: k141_98_59
   Rhea 32799, 32800; MetaNetX MNXR105156

40. Ornithine transport via diffusion
   Ornithine [extracellular space] <-> Ornithine [cytosol]
   Genes: k141_116_5 or k141_151_23
   MetaNetX MNXR102223

41. Putrescine/ornithine antiporter
   Ornithine [cytosol] + Putrescine [extracellular space] <-> Ornithine [extracellular space] + Putrescine [cytosol]
   Genes: k141_151_23
   Rhea 28827, 28828; MetaNetX MNXR103336

42. Orntithine reversible transport in via proton symport
   H+ [extracellular space] + Ornithine [extracellular space] -> H+ [cytosol] + Ornithine [cytosol]
   Genes: k141_109_53
   MetaNetX MNXR102224